Xylene degradation - Peribacillus sp. JNUCC41
KEGG pathway perj00622
Organism: Peribacillus sp. JNUCC41 (Prokaryotes > Bacteria > Bacilli > Peribacillus)
Derived from the reference map by orthology, which does not show that the pathway is active here.
Only part of this genome's gene assignments is listed here.
Class: Metabolism > Xenobiotics biodegradation and metabolism

Reactions
  2-Hydroxy-2,4-pentadienoate => 4-Hydroxy-2-oxopentanoate. 2-Hydroxy-2,4-pentadienoate + H2O <=> 4-Hydroxy-2-oxopentanoate (R02601, EC 4.2.1.80). Catalysed by 2-keto-4-pentenoate hydratase: JNUCC41_20315.
  4-Hydroxy-2-oxopentanoate => Pyruvate + Acetaldehyde. Acetaldehyde + Pyruvate <=> 4-Hydroxy-2-oxopentanoate (R00750, EC 4.1.3.39). Catalysed by 4-hydroxy 2-oxovalerate aldolase: dmpG (JNUCC41_20325).
  Acetaldehyde <=> Acetyl-CoA. Acetaldehyde + CoA + NAD+ <=> Acetyl-CoA + NADH + H+ (R00228, EC 1.2.1.10). Catalysed by acetaldehyde/propanal dehydrogenase: JNUCC41_20320.
  2-Hydroxy-5-methyl-cis,cis-muconate <=> 2-Oxo-5-methyl-cis-muconate (R05389, EC 5.3.2.6). Catalysed by 4-oxalocrotonate tautomerase: JNUCC41_08280.
  2-Oxo-5-methyl-cis-muconate => 2-Hydroxy-cis-hex-2,4-dienoate. 2-Oxo-5-methyl-cis-muconate <=> 2-Hydroxy-cis-hex-2,4-dienoate + CO2 (R05374, EC 4.1.1.77). Catalysed by 2-oxo-3-hexenedioate decarboxylase: JNUCC41_20330.
  Propanal <=> Propanoyl-CoA. Propanal + NAD+ + CoA <=> Propanoyl-CoA + NADH + H+ (R09097, EC 1.2.1.87). Catalysed by acetaldehyde/propanal dehydrogenase: JNUCC41_20320.
